Lactobacillus plantarum strain O2T60C (Tjmoutinho/Lactobacillus): Riboflavin metabolism
Organism: Lactiplantibacillus plantarum
8 reactions and 6 genes.
The model file names no subsystems; reactions are grouped by the subsystem or pathway that their identifiers have in BiGG, VMH, KEGG or MetaCyc, so a group may be only a fragment of its pathway.

- D-Ribulose5-phosphate -> Formate + H+ + 3-4-dihydroxy-2-butanone4-phosphate in the cytosol. D-ribulose 5-phosphate formate-lyase (L-3,4-dihydroxybutan-2-one 4-phosphate-forming) (EC 4.1.99.12), encoded by 1590_._479_._peg_._1008 and 1590_._479_._peg_._1008.
- 4--1-D-Ribitylamino-5-aminouracil + 3-4-dihydroxy-2-butanone4-phosphate <-> 2 H2O + Phosphate + H+ + 6-7-Dimethyl-8--1-D-ribityllumazine in the cytosol. 5-amino-6-(D-ribitylamino)uracil butanedionetransferase (EC 2.5.1.78), encoded by 1590_._479_._peg_._1009.
- H+ + 2 6-7-Dimethyl-8--1-D-ribityllumazine -> Riboflavin + 4--1-D-Ribitylamino-5-aminouracil in the cytosol. 6,7-Dimethyl-8-(1-D-ribityl)lumazine:6,7-dimethyl-8-(1-D-ribityl)lumazine 2,3-butanediyltransferase (EC 2.5.1.9), encoded by 1590_._479_._peg_._1007.
- ATP + Riboflavin <-> ADP + FMN + H+ in the cytosol. ATP:riboflavin 5'-phosphotransferase (EC 2.7.1.26), encoded by (1590_._479_._peg_._1258 or 1590_._479_._peg_._2348) and (1590_._479_._peg_._1258 or 1590_._479_._peg_._2348).
- ATP + FMN -> PPi + FAD in the cytosol. ATP:FMN adenylyltransferase (EC 2.7.7.2), encoded by (1590_._479_._peg_._1258 or 1590_._479_._peg_._2348) and (1590_._479_._peg_._1258 or 1590_._479_._peg_._2348).
- 3 H2O + GTP -> PPi + Formate + 3 H+ + 2,5-Diamino-6-(5'-phosphoribosylamino)-4-pyrimidineone in the cytosol. GTP 7,8-8,9-dihydrolase (diphosphate-forming) (EC 3.5.4.25), encoded by 1590_._479_._peg_._1008.
- H2O + H+ + 2,5-Diamino-6-(5'-phosphoribosylamino)-4-pyrimidineone -> NH3 + 5-Amino-6--5-phosphoribosylaminouracil in the cytosol. 2,5-Diamino-6-hydroxy-4-(5-phosphoribosylamino)-pyrimidine 2-aminohydrolase (EC 3.5.4.26), encoded by 1590_._479_._peg_._1006 and 1590_._479_._peg_._1006.
- NADP + 5-Amino-6--5-phosphoribitylaminouracil <-> NADPH + H+ + 5-Amino-6--5-phosphoribosylaminouracil in the cytosol. 5-amino-6-(5-phosphoribitylamino)uracil:NADP+ 1'-oxidoreductase (EC 1.1.1.193), encoded by 1590_._479_._peg_._1006 or 1590_._479_._peg_._1006.

Genes: 1590_._479_._peg_._1008, 1590_._479_._peg_._1258, 1590_._479_._peg_._2348, 1590_._479_._peg_._1009, 1590_._479_._peg_._1007, 1590_._479_._peg_._1006